AGORA2 Enterococcus faecium LCT EF90: Pyrimidine synthesis
Organism: Enterococcus faecium LCT EF90
21 reactions and 17 genes.

- 2 ATP + L-glutamine + H2O + Bicarbonate -> 2 ADP + Carbamoyl phosphate + L-glutamate + 2 H+ + phosphate in the cytosol. Carbamoyl-Phosphate Synthase (Glutamine-Hydrolysing) (EC 6.3.5.5), encoded by 1167697.3.1749_1.peg or 1167697.3.1750_4.peg.
- L-aspartate + Carbamoyl phosphate -> N-Carbamoyl-L-aspartate + H+ + phosphate in the cytosol. aspartate carbamoyltransferase (EC 2.1.3.2), encoded by 1167697.3.1752_5.peg.
- (S)-dihydroorotate + H2O <-> N-Carbamoyl-L-aspartate + H+ in the cytosol. Dihydroorotase (EC 3.5.2.3), encoded by 1167697.3.1751_6.peg.
- ATP + L-glutamine + H2O + UTP -> ADP + CTP + L-glutamate + 2 H+ + phosphate in the cytosol. CTP Synthase (Glutamine) (EC 6.3.4.2), encoded by 1167697.3.2418_19.peg.
- (S)-dihydroorotate + Fumarate -> Orotate + Succinate in the cytosol. Fumarate dependent DHORD (EC 1.3.98.1), encoded by 1167697.3.1673_9.peg.
- Orotate + 5-Phospho-alpha-D-ribose 1-diphosphate -> Orotidine 5-phosphate + Diphosphate in the cytosol. Orotidine-5-phosphate pyrophosphate phosphoribosyltransferase (EC 2.4.2.10), encoded by 1167697.3.1746_13.peg.
- ATP + Uridine -> ADP + H+ + UMP in the cytosol. Uridine Kinase (ATP:Uridine) (EC 2.7.1.213, 2.7.1.48), encoded by W75_RS0104750 or udk.
- Cytidine + dCTP -> CMP + dCDP + H+ in the cytosol. cytidine kinase (dCTP:Cytidine) (EC 2.7.1.48), encoded by W75_RS0104750.
- Cytidine + dUTP -> CMP + dUDP + H+ in the cytosol. cytidine kinase (dUTP:Cytidine) (EC 2.7.1.48), encoded by W75_RS0104750.
- Cytidine + dATP -> CMP + dADP + H+ in the cytosol. cytidine kinase (dATP:Cytidine) (EC 2.7.1.48), encoded by W75_RS0104750.
- Cytidine + dGTP -> CMP + dGDP + H+ in the cytosol. cytidine kinase (dGTP:Cytidine) (EC 2.7.1.48), encoded by W75_RS0104750.
- Cytidine + dTTP -> CMP + dTDP + H+ in the cytosol. cytidine kinase (dTTP:Cytidine) (EC 2.7.1.48), encoded by W75_RS0104750.
- GTP + Uridine -> GDP + H+ + UMP in the cytosol. uridine kinase (GTP:Uridine) (EC 2.7.1.48), encoded by W75_RS0104750 or udk.
- ITP(3-) + Uridine -> H+ + IDP(3-) + UMP in the cytosol. uridine kinase (ITP:Uridine) (EC 2.7.1.48), encoded by W75_RS0104750 or udk.
- Uridine + UTP -> H+ + UDP + UMP in the cytosol. uridine kinase (UTP:Uridine) (EC 2.7.1.48), encoded by W75_RS0104750.
- dCTP + Uridine -> dCDP + H+ + UMP in the cytosol. uridine kinase (dCTP:Uridine) (EC 2.7.1.48), encoded by W75_RS0104750.
- dUTP + Uridine -> dUDP + H+ + UMP in the cytosol. uridine kinase (dUTP:Uridine) (EC 2.7.1.48), encoded by W75_RS0104750.
- dATP + Uridine -> dADP + H+ + UMP in the cytosol. uridine kinase (dATP:Uridine) (EC 2.7.1.48), encoded by W75_RS0104750.
- dGTP + Uridine -> dGDP + H+ + UMP in the cytosol. uridine kinase (dGTP:Uridine) (EC 2.7.1.48), encoded by W75_RS0104750.
- dTTP + Uridine -> dTDP + H+ + UMP in the cytosol. uridine kinase (dTTP:Uridine) (EC 2.7.1.48), encoded by W75_RS0104750.
- alpha-D-Ribose 5-phosphate + uracil <-> H2O + Pseudouridine 5-phosphate in the cytosol. yUMP synthetase (EC 4.2.1.70), encoded by ((W75_RS0104045 or W75_RS0105180) and W75_RS0108140) or (unknown gene and (WP_002290165.1 or W75_RS0110290) and unknown gene and W75_RS0109420 and unknown gene and (W75_RS0106570 or W75_RS0104760)).

Genes: 1167697.3.1752_5.peg, 1167697.3.1749_1.peg, 1167697.3.1750_4.peg, 1167697.3.2418_19.peg, 1167697.3.1673_9.peg, 1167697.3.1751_6.peg, 1167697.3.1746_13.peg, W75_RS0104750, udk, W75_RS0104045, W75_RS0105180, W75_RS0108140, WP_002290165.1, W75_RS0110290, W75_RS0109420, W75_RS0106570, W75_RS0104760